Pathway: Methane metabolism - Janthinobacterium sp. Marseille
KEGG pathway mms00680
Organism: Janthinobacterium sp. Marseille (Prokaryotes > Bacteria > Betaproteobacteria > Janthinobacterium)
Projected from a reference pathway through KEGG orthologs, so not all of it need apply to this organism.
Only part of this genome's gene assignments is listed here.
Class: Metabolism > Energy metabolism

[Serine biosynthesis, glycerate-3P => serine (module M00020, complete in this genome)]
1) 3-Phospho-D-glycerate => 3-Phosphonooxypyruvate. 3-Phospho-D-glycerate + NAD+ <=> 3-Phosphonooxypyruvate + NADH + H+ (R01513, EC 1.1.1.95). Catalysed by D-3-phosphoglycerate dehydrogenase / 2-oxoglutarate reductase: serA (mma_3685).
2) 3-Phosphonooxypyruvate => O-Phospho-L-serine. O-Phospho-L-serine + 2-Oxoglutarate <=> 3-Phosphonooxypyruvate + L-Glutamate (R04173, EC 2.6.1.52). Catalysed by phosphoserine aminotransferase: serC (mma_2674).
3) O-Phospho-L-serine => L-Serine. O-Phospho-L-serine + H2O <=> L-Serine + Orthophosphate (R00582, EC 3.1.3.3). Catalysed by phosphoserine phosphatase: serB (mma_1407).

[Formaldehyde assimilation, serine pathway (module M00346, partly present)]
1) Glycine => L-Serine. 5,10-Methylenetetrahydrofolate + Glycine + H2O <=> Tetrahydrofolate + L-Serine (R00945, EC 2.1.2.1). Catalysed by glycine hydroxymethyltransferase: glyA (mma_2443).
2) L-Serine => Hydroxypyruvate. L-Serine + Glyoxylate <=> Hydroxypyruvate + Glycine (R00588, EC 2.6.1.45). Catalysed by alanine-glyoxylate transaminase / serine-glyoxylate transaminase / serine-pyruvate transaminase: mma_0436.
3) Hydroxypyruvate => D-Glycerate. Reaction R01388.
4) D-Glycerate => 2-Phospho-D-glycerate. D-Glycerate + ATP <=> 2-Phospho-D-glycerate + ADP (R08572, EC 2.7.1.165). Catalysed by glycerate 2-kinase: ttuD (mma_0382).
5) 2-Phospho-D-glycerate <=> Phosphoenolpyruvate. 2-Phospho-D-glycerate <=> Phosphoenolpyruvate + H2O (R00658, EC 4.2.1.11). Catalysed by enolase 1/2/3: eno (mma_1270).
6) Phosphoenolpyruvate => Oxaloacetate. Orthophosphate + Oxaloacetate <=> H2O + Phosphoenolpyruvate + CO2 (R00345, EC 4.1.1.31). Catalysed by phosphoenolpyruvate carboxylase: ppc (mma_1141).
7) Oxaloacetate => (S)-Malate. (S)-Malate + NAD+ <=> Oxaloacetate + NADH + H+ (R00342, EC 1.1.1.37). Catalysed by malate dehydrogenase: mdh (mma_1504).
8) (S)-Malate => L-Malyl-CoA. Reaction R01256.
9) L-Malyl-CoA => Glyoxylate. Reaction R00473.
10) Glyoxylate => Glycine. Reaction R00588 (mma_0436), as in step 2 of module M00346.

[Formaldehyde assimilation, xylulose monophosphate pathway (module M00344, partly present)]
1) Formaldehyde => Glycerone. Reaction R01440.
2) Glycerone => Glycerone phosphate. Reaction R01011.
3) Glycerone phosphate <=> D-Fructose 1,6-bisphosphate. D-Fructose 1,6-bisphosphate <=> Glycerone phosphate + D-Glyceraldehyde 3-phosphate (R01068, EC 4.1.2.13). Catalysed by fructose-bisphosphate aldolase, class II: fba (mma_2846).
4) D-Fructose 1,6-bisphosphate => D-Fructose 6-phosphate. D-Fructose 1,6-bisphosphate + H2O <=> D-Fructose 6-phosphate + Orthophosphate (R00762, EC 3.1.3.11). Catalysed by fructose-1,6-bisphosphatase I: fbp (mma_0554).

[Further reactions]
Acetate <=> Acetyl-CoA. ATP + Acetate + CoA <=> AMP + Diphosphate + Acetyl-CoA (R00235, EC 6.2.1.1). Catalysed by acetyl-CoA synthetase: acs (mma_0882).
(2R)-3-Sulfolactate => 3-Sulfopyruvate. (2R)-3-Sulfolactate + NAD+ <=> 3-Sulfopyruvate + NADH + H+ (R07136, EC 1.1.1.37). Catalysed by malate dehydrogenase: mdh.
L-Serine => 5,10-Methylenetetrahydromethanopterin. L-Serine + 5,6,7,8-Tetrahydromethanopterin <=> 5,10-Methylenetetrahydromethanopterin + Glycine + H2O (R09099, EC 2.1.2.1). Catalysed by glycine hydroxymethyltransferase: glyA.
2-Phospho-D-glycerate <=> 3-Phospho-D-glycerate (R01518, EC 5.4.2.11). Catalysed by 2,3-bisphosphoglycerate-dependent phosphoglycerate mutase: gpm2 (mma_3222), gpm3 (mma_3476); 2,3-bisphosphoglycerate-dependent phosphoglycerate mutase: gpm1 (mma_0305).
Formate => CO2. Formate + NAD+ <=> H+ + CO2 + NADH (R00519, EC 1.17.1.9). Catalysed by formate dehydrogenase: fdh (mma_3661); formate dehydrogenase major subunit: fdhA1 (mma_0403), fdhA2 (mma_1970), fdsA (mma_3652); formate dehydrogenase iron-sulfur subunit: fdhB2 (mma_1969), fdsB (mma_3653); formate dehydrogenase subunit delta: fdsD (mma_3650); formate dehydrogenase subunit gamma: fdhC (mma_1967), fdnI (mma_3654); formate dehydrogenase beta subunit: fdhB1 (mma_0402).
Pyruvate => Phosphoenolpyruvate. ATP + Pyruvate + H2O <=> AMP + Phosphoenolpyruvate + Orthophosphate (R00199, EC 2.7.9.2). Catalysed by pyruvate, water dikinase: ppsA (mma_2041).
Formaldehyde <=> S-(Hydroxymethyl)glutathione. Glutathione + Formaldehyde <=> S-(Hydroxymethyl)glutathione (R06982, EC 4.4.1.22). Catalysed by S-(hydroxymethyl)glutathione synthase: mma_2819.
S-(Hydroxymethyl)glutathione => S-Formylglutathione. S-(Hydroxymethyl)glutathione + NAD+ <=> S-Formylglutathione + NADH + H+ (R06983, EC 1.1.1.284). Catalysed by S-(hydroxymethyl)glutathione dehydrogenase / alcohol dehydrogenase: adhC (mma_0221), adhI (mma_1172).
S-Formylglutathione => Formate. S-Formylglutathione + H2O <=> Formate + Glutathione (R00527, EC 3.1.2.12). Catalysed by S-formylglutathione hydrolase: mma_0220, fghA (mma_1171).

[Modules complete in this genome]
Serine biosynthesis, glycerate-3P => serine (M00020)
